Brevundimonas-naejangsanensis (paromita98/RECONSTRUCTION-OF-GENOME-SCALE-METABOLIC-MODEL): oleate biosynthesis IV (anaerobic)
Organism: Brevundimonas naejangsanensis
57 reactions and 9 genes.

reaction | equation | compartment | EC | gene rule | PMID
rxn05324_c0: Dodecanoyl-[acyl-carrier protein]:malonyl-CoA C-acyltransferase(decarboxylating, oxoacyl- and enoyl-reducing) | H+ + NADH + (2E)-Dodecenoyl-[acp] → NAD + Dodecanoyl-ACP | cytosol | 2.3.1.86 | NZ_CP032707_1_1225646_1224900 or NZ_CP032707_1_187914_189416 or NZ_CP032707_1_2546047_2547633 | -
rxn05345_c0: dodecanoyl-[acyl-carrier-protein]:malonyl-[acyl-carrier-protein] C-acyltransferase (decarboxylating) | H+ + Dodecanoyl-ACP + Malonyl-acyl-carrierprotein- → CO2 + 3-oxotetradecanoyl-acp + ACP | cytosol | 2.3.1.179, 2.3.1.41 | NZ_CP032707_1_187914_189416 or NZ_CP032707_1_2507340_2506090 or NZ_CP032707_1_2546047_2547633 or NZ_CP032707_1_2792809_2791844 or NZ_CP032707_1_32510_31239 or NZ_CP032707_1_981574_982797 | -
rxn05342_c0: (3R)-3-Hydroxytetradecanoyl-[acyl-carrier-protein]:NADP+ oxidoreductase | NADP + HMA ⇌ H+ + NADPH + 3-oxotetradecanoyl-acp | cytosol | 2.3.1.86 | NZ_CP032707_1_187914_189416 or NZ_CP032707_1_2546047_2547633 or NZ_CP032707_1_33795_33058 | -
rxn05329_c0: (3R)-3-Hydroxybutanoyl-[acyl-carrier-protein] hydro-lyase | (R)-3-Hydroxybutanoyl-[acyl-carrier protein] → H2O + But-2-enoyl-[acyl-carrier protein] | cytosol | 4.2.1.59, 4.2.1.58, 4.2.1.60, 4.2.1.61 | NZ_CP032707_1_980989_981471 | -
rxn05322_c0: Butyryl-[acyl-carrier protein]:malonyl-CoA C-acyltransferase(decarboxylating, oxoacyl- and enoyl-reducing) | H+ + NADH + But-2-enoyl-[acyl-carrier protein] → NAD + Butyryl-ACP | cytosol | 2.3.1.86 | NZ_CP032707_1_1225646_1224900 or NZ_CP032707_1_187914_189416 or NZ_CP032707_1_2546047_2547633 | -
rxn05346_c0: butyryl-[acyl-carrier protein]:malonyl-[acyl-carrier-protein] C-acyltransferase (decarboxylating) | H+ + Butyryl-ACP + Malonyl-acyl-carrierprotein- → CO2 + 3-Oxohexanoyl-[acp] + ACP | cytosol | 2.3.1.179, 2.3.1.41 | NZ_CP032707_1_187914_189416 or NZ_CP032707_1_2507340_2506090 or NZ_CP032707_1_2546047_2547633 or NZ_CP032707_1_2792809_2791844 or NZ_CP032707_1_32510_31239 or NZ_CP032707_1_981574_982797 | -
rxn05337_c0: (3R)-3-Hydroxyhexanoyl-[acyl-carrier-protein]:NADP+ oxidoreductase | NADP + D-3-Hydroxyhexanoyl-[acp] ⇌ H+ + NADPH + 3-Oxohexanoyl-[acp] | cytosol | 2.3.1.86 | NZ_CP032707_1_187914_189416 or NZ_CP032707_1_2546047_2547633 or NZ_CP032707_1_33795_33058 | -
rxn07981_c0: 3-hydroxyacyl-[acyl-carrier-protein] dehydratase (n-C4:0) | (R)-3-Hydroxyacyl-[acyl-carrier protein] ⇌ H2O + But-2-enoyl-[acyl-carrier protein] | cytosol | 4.2.1.59, 4.2.1.58, 4.2.1.60, 4.2.1.61 | NZ_CP032707_1_980989_981471 | -
rxn05330_c0: (3R)-3-Hydroxybutanoyl-[acyl-carrier-protein] hydro-lyase | D-3-Hydroxyhexanoyl-[acp] ⇌ H2O + (2E)-Hexenoyl-[acp] | cytosol | 2.3.1.86 | NZ_CP032707_1_187914_189416 or NZ_CP032707_1_2546047_2547633 or NZ_CP032707_1_980989_981471 | -
rxn05326_c0: Hexanoyl-[acyl-carrier protein]:malonyl-CoA C-acyltransferase(decarboxylating, oxoacyl- and enoyl-reducing) | H+ + NADH + (2E)-Hexenoyl-[acp] → NAD + Hexanoyl-ACP | cytosol | 2.3.1.86 | NZ_CP032707_1_1225646_1224900 or NZ_CP032707_1_187914_189416 or NZ_CP032707_1_2546047_2547633 | -
rxn05350_c0: hexanoyl-[acyl-carrier protein]:malonyl-[acyl-carrier-protein] C-acyltransferase (decarboxylating) | H+ + Hexanoyl-ACP + Malonyl-acyl-carrierprotein- → CO2 + 3-oxooctanoyl-acp + ACP | cytosol | 2.3.1.179, 2.3.1.41 | NZ_CP032707_1_187914_189416 or NZ_CP032707_1_2507340_2506090 or NZ_CP032707_1_2546047_2547633 or NZ_CP032707_1_2792809_2791844 or NZ_CP032707_1_32510_31239 or NZ_CP032707_1_981574_982797 | -
rxn05341_c0: (3R)-3-Hydroxyoctanoyl-[acyl-carrier-protein]:NADP+ oxidoreductase | NADP + (R)-3-Hydroxyoctanoyl-[acyl-carrier protein] ⇌ H+ + NADPH + 3-oxooctanoyl-acp | cytosol | 2.3.1.86 | NZ_CP032707_1_187914_189416 or NZ_CP032707_1_2546047_2547633 or NZ_CP032707_1_33795_33058 | -
rxn05332_c0: (3R)-3-Hydroxypalmitoyl-[acyl-carrier-protein] hydro-lyase | R-3-hydroxypalmitoyl-acyl-carrierprotein- ⇌ H2O + (2E)-Hexadecenoyl-[acp] | cytosol | 2.3.1.86 | NZ_CP032707_1_187914_189416 or NZ_CP032707_1_2546047_2547633 or NZ_CP032707_1_980989_981471 | -
rxn05328_c0: Hexadecanoyl-[acyl-carrier protein]:malonyl-CoA C-acyltransferase(decarboxylating, oxoacyl- and enoyl-reducing) | H+ + NADH + (2E)-Hexadecenoyl-[acp] → NAD + hexadecanoyl-acp | cytosol | 2.3.1.86 | NZ_CP032707_1_1225646_1224900 or NZ_CP032707_1_187914_189416 or NZ_CP032707_1_2546047_2547633 | -
rxn08392_c0: trans hexadecenoyl-[acp] reductase | H+ + NADH + (2E)-Hexadecenoyl-[acp] → NAD + Palmitoyl-ACP | cytosol | 1.3.1.9 | NZ_CP032707_1_1225646_1224900 | -
rxn08001_c0: 3-oxoacyl-[acyl-carrier-protein] synthase (n-C18:0) | H+ + Malonyl-acyl-carrierprotein- + Palmitoyl-ACP → CO2 + ACP + 3-Oxooctadecanoyl-[acyl-carrier protein] | cytosol | 2.3.1.179, 2.3.1.41 | NZ_CP032707_1_2507340_2506090 or NZ_CP032707_1_32510_31239 or NZ_CP032707_1_981574_982797 | -
rxn07992_c0: 3-oxoacyl-[acyl-carrier-protein] reductase (n-C18:0) | H+ + NADPH + 3-Oxooctadecanoyl-[acyl-carrier protein] ⇌ NADP + R-3-Hydroxyoctadecanoyl-acyl-carrierprotein- | cytosol | 1.1.1.100 | NZ_CP032707_1_33795_33058 | -
rxn07979_c0: 3-hydroxyacyl-[acyl-carrier-protein] dehydratase (n-C18:0) | R-3-Hydroxyoctadecanoyl-acyl-carrierprotein- → H2O + trans-octadec-2-enoyl-[acyl-carrier protein] | cytosol | 4.2.1.59, 4.2.1.58, 4.2.1.60, 4.2.1.61 | NZ_CP032707_1_980989_981471 | -
rxn05334_c0: (3R)-3-Hydroxybutanoyl-[acyl-carrier-protein] hydro-lyase | (R)-3-Hydroxyoctanoyl-[acyl-carrier protein] → H2O + (2E)-Octenoyl-[acp] | cytosol | 2.3.1.86 | NZ_CP032707_1_187914_189416 or NZ_CP032707_1_2546047_2547633 or NZ_CP032707_1_980989_981471 | -
rxn05325_c0: Octanoyl-[acyl-carrier protein]:malonyl-CoA C-acyltransferase(decarboxylating, oxoacyl- and enoyl-reducing) | H+ + NADH + (2E)-Octenoyl-[acp] → NAD + Octanoyl-ACP | cytosol | 2.3.1.86 | NZ_CP032707_1_1225646_1224900 or NZ_CP032707_1_187914_189416 or NZ_CP032707_1_2546047_2547633 | -
rxn05343_c0: Octanoyl-[acyl-carrier protein]:malonyl-[acyl-carrier-protein] C-acyltransferase (decarboxylating) | H+ + Octanoyl-ACP + Malonyl-acyl-carrierprotein- → CO2 + 3-oxodecanoyl-acp + ACP | cytosol | 2.3.1.179, 2.3.1.41 | NZ_CP032707_1_187914_189416 or NZ_CP032707_1_2507340_2506090 or NZ_CP032707_1_2546047_2547633 or NZ_CP032707_1_2792809_2791844 or NZ_CP032707_1_32510_31239 or NZ_CP032707_1_981574_982797 | -
rxn05338_c0: (3R)-3-Hydroxydecanoyl-[acyl-carrier-protein]:NADP+ oxidoreductase | H+ + NADPH + 3-oxodecanoyl-acp → NADP + (R)-3-Hydroxydecanoyl-[acyl-carrier protein] | cytosol | 2.3.1.86 | NZ_CP032707_1_187914_189416 or NZ_CP032707_1_2546047_2547633 or NZ_CP032707_1_33795_33058 | -
rxn05333_c0: (3R)-3-Hydroxybutanoyl-[acyl-carrier-protein] hydro-lyase | (R)-3-Hydroxydecanoyl-[acyl-carrier protein] ⇌ H2O + (2E)-Decenoyl-[acp] | cytosol | 2.3.1.86 | NZ_CP032707_1_187914_189416 or NZ_CP032707_1_2546047_2547633 or NZ_CP032707_1_980989_981471 | -
rxn05327_c0: Decanoyl-[acyl-carrier protein]:malonyl-CoA C-acyltransferase(decarboxylating, oxoacyl- and enoyl-reducing) | H+ + NADH + (2E)-Decenoyl-[acp] → NAD + Decanoyl-ACP | cytosol | 2.3.1.86 | NZ_CP032707_1_1225646_1224900 or NZ_CP032707_1_187914_189416 or NZ_CP032707_1_2546047_2547633 | -
rxn05348_c0: Decanoyl-[acyl-carrier protein]:malonyl-[acyl-carrier-protein] C-acyltransferase (decarboxylating) | H+ + Decanoyl-ACP + Malonyl-acyl-carrierprotein- → CO2 + 3-oxododecanoyl-acp + ACP | cytosol | 2.3.1.179, 2.3.1.41 | NZ_CP032707_1_187914_189416 or NZ_CP032707_1_2507340_2506090 or NZ_CP032707_1_2546047_2547633 or NZ_CP032707_1_2792809_2791844 or NZ_CP032707_1_32510_31239 or NZ_CP032707_1_981574_982797 | -
rxn05340_c0: (3R)-3-Hydroxydodecanoyl-[acyl-carrier-protein]:NADP+ oxidoreductase | NADP + D-3-Hydroxydodecanoyl-[acp] ⇌ H+ + NADPH + 3-oxododecanoyl-acp | cytosol | 2.3.1.86 | NZ_CP032707_1_187914_189416 or NZ_CP032707_1_2546047_2547633 or NZ_CP032707_1_33795_33058 | -
rxn05335_c0: (3R)-3-Hydroxypalmitoyl-[acyl-carrier-protein] hydro-lyase | HMA ⇌ H2O + (2E)-Tetradecenoyl-[acp] | cytosol | 2.3.1.86 | NZ_CP032707_1_187914_189416 or NZ_CP032707_1_2546047_2547633 or NZ_CP032707_1_980989_981471 | -
rxn05323_c0: Tetradecanoyl-[acyl-carrier protein]:malonyl-CoA C-acyltransferase(decarboxylating, oxoacyl- and enoyl-reducing) | H+ + NADH + (2E)-Tetradecenoyl-[acp] → NAD + Myristoyl-ACP | cytosol | 2.3.1.86 | NZ_CP032707_1_1225646_1224900 or NZ_CP032707_1_187914_189416 or NZ_CP032707_1_2546047_2547633 | -
rxn05344_c0: Tetradecanoyl-[acyl-carrier protein]:malonyl-[acyl-carrier-protein] C-acyltransferase (decarboxylating) | H+ + Myristoyl-ACP + Malonyl-acyl-carrierprotein- → CO2 + 3-oxohexadecanoyl-acp + ACP | cytosol | 2.3.1.179, 2.3.1.41 | NZ_CP032707_1_187914_189416 or NZ_CP032707_1_2507340_2506090 or NZ_CP032707_1_2546047_2547633 or NZ_CP032707_1_2792809_2791844 or NZ_CP032707_1_32510_31239 or NZ_CP032707_1_981574_982797 | -
rxn05336_c0: (3R)-3-Hydroxypalmitoyl-[acyl-carrier-protein]:NADP+ oxidoreductase | NADP + R-3-hydroxypalmitoyl-acyl-carrierprotein- ⇌ H+ + NADPH + 3-oxohexadecanoyl-acp | cytosol | 2.3.1.86 | NZ_CP032707_1_187914_189416 or NZ_CP032707_1_2546047_2547633 or NZ_CP032707_1_33795_33058 | -
rxn05339_c0: (3R)-3-Hydroxybutanoyl-[acyl-carrier protein]:NADP+ oxidoreductase | NADP + (R)-3-Hydroxybutanoyl-[acyl-carrier protein] ⇌ H+ + NADPH + Acetoacetyl-ACP | cytosol | 2.3.1.86 | NZ_CP032707_1_187914_189416 or NZ_CP032707_1_2546047_2547633 or NZ_CP032707_1_33795_33058 | -
rxn05994_c0: acyl-[acyl-carrier-protein]:NAD+ oxidoreductase | H+ + NADH + trans-2,3-Dehydroacyl-[acyl-carrier protein] → NAD + Acyl-[acyl-carrier protein] | cytosol | 1.3.1.9 | NZ_CP032707_1_1225646_1224900 | -
rxn06698_c0: (3R)-3-Hydroxypalmitoyl-[acyl-carrier protein] hydro-lyase | R-3-hydroxypalmitoyl-acyl-carrierprotein- ⇌ H2O + 2-Hexadecenoyl-[acyl-carrier protein] | cytosol | 4.2.1.59, 4.2.1.58, 4.2.1.60, 4.2.1.61 | NZ_CP032707_1_980989_981471 | -
rxn07579_c0: rxn07579 | H+ + NADH + (2E)-Octadecenoyl-[acp] → NAD + Stearoyl-[acyl-carrier protein] | cytosol | 1.3.1.9 | NZ_CP032707_1_1225646_1224900 | -
rxn07997_c0: 3-oxoacyl-[acyl-carrier-protein] synthase (n-C12:1) | H+ + Malonyl-acyl-carrierprotein- + cis-dec-3-enoyl-[acyl-carrier protein] → CO2 + ACP + 3-oxo-cis-dodec-5-enoyl-[acyl-carrier protein] | cytosol | 2.3.1.179, 2.3.1.41 | NZ_CP032707_1_2507340_2506090 or NZ_CP032707_1_32510_31239 or NZ_CP032707_1_981574_982797 | -
rxn07987_c0: 3-oxoacyl-[acyl-carrier-protein] reductase (n-C12:1) | H+ + NADPH + 3-oxo-cis-dodec-5-enoyl-[acyl-carrier protein] ⇌ NADP + (R)-3-hydroxy-cis-dodec-5-enoyl-[acyl-carrier protein] | cytosol | 1.1.1.100 | NZ_CP032707_1_33795_33058 | -
rxn07976_c0: 3-hydroxyacyl-[acyl-carrier-protein] dehydratase (n-C12:1) | (R)-3-hydroxy-cis-dodec-5-enoyl-[acyl-carrier protein] → H2O + trans-3-cis-5-dodecenoyl-[acyl-carrier protein] | cytosol | 4.2.1.59, 4.2.1.58, 4.2.1.60, 4.2.1.61 | NZ_CP032707_1_980989_981471 | -
rxn08386_c0: enoyl-[acyl-carrier-protein] reductase (NADH) (n-C12:1) | H+ + NADH + trans-3-cis-5-dodecenoyl-[acyl-carrier protein] ⇌ NAD + cis-dodec-5-enoyl-[acyl-carrier protein] | cytosol | 1.3.1.9 | NZ_CP032707_1_1225646_1224900 | -
rxn07998_c0: 3-oxoacyl-[acyl-carrier-protein] synthase (n-C14:1) | H+ + Malonyl-acyl-carrierprotein- + cis-dodec-5-enoyl-[acyl-carrier protein] → CO2 + ACP + 3-oxo-cis-myristol-7-eoyl-[acyl-carrier protein] | cytosol | 2.3.1.179, 2.3.1.41 | NZ_CP032707_1_2507340_2506090 or NZ_CP032707_1_32510_31239 or NZ_CP032707_1_981574_982797 | -
rxn07989_c0: 3-oxoacyl-[acyl-carrier-protein] reductase (n-C14:1) | H+ + NADPH + 3-oxo-cis-myristol-7-eoyl-[acyl-carrier protein] ⇌ NADP + (R)-3-hydroxy-cis-myristol-7-eoyl-[acyl-carrier protein] | cytosol | 1.1.1.100 | NZ_CP032707_1_33795_33058 | -
rxn07977_c0: 3-hydroxyacyl-[acyl-carrier-protein] dehydratase (n-C14:1) | (R)-3-hydroxy-cis-myristol-7-eoyl-[acyl-carrier protein] → H2O + trans-3-cis-7-myristoleoyl-[acyl-carrier protein] | cytosol | 4.2.1.59, 4.2.1.58, 4.2.1.60, 4.2.1.61 | NZ_CP032707_1_980989_981471 | -
rxn08390_c0: enoyl-[acyl-carrier-protein] reductase (NADH) (n-C14:1) | H+ + NADH + trans-3-cis-7-myristoleoyl-[acyl-carrier protein] ⇌ NAD + Tetradecenoyl-ACP | cytosol | 1.3.1.9 | NZ_CP032707_1_1225646_1224900 | -
rxn08000_c0: 3-oxoacyl-[acyl-carrier-protein] synthase (n-C16:1) | H+ + Malonyl-acyl-carrierprotein- + Tetradecenoyl-ACP → CO2 + ACP + 3-oxo-cis-palm-9-eoyl-[acyl-carrier protein] | cytosol | 2.3.1.179, 2.3.1.41 | NZ_CP032707_1_2507340_2506090 or NZ_CP032707_1_32510_31239 or NZ_CP032707_1_981574_982797 | -
rxn07991_c0: 3-oxoacyl-[acyl-carrier-protein] reductase (n-C16:1) | H+ + NADPH + 3-oxo-cis-palm-9-eoyl-[acyl-carrier protein] ⇌ NADP + (R)-3-hydroxy-cis-palm-9-eoyl-[acyl-carrier protein] | cytosol | 1.1.1.100 | NZ_CP032707_1_33795_33058 | -
rxn07978_c0: 3-hydroxyacyl-[acyl-carrier-protein] dehydratase (n-C16:1) | (R)-3-hydroxy-cis-palm-9-eoyl-[acyl-carrier protein] → H2O + trans-3-cis-9-palmitoleoyl-[acyl-carrier protein] | cytosol | 4.2.1.59, 4.2.1.58, 4.2.1.60, 4.2.1.61 | NZ_CP032707_1_980989_981471 | -
rxn08394_c0: enoyl-[acyl-carrier-protein] reductase (NADH) (n-C16:1) | H+ + NADH + trans-3-cis-9-palmitoleoyl-[acyl-carrier protein] ⇌ NAD + Hexadecenoyl-ACP | cytosol | 1.3.1.9 | NZ_CP032707_1_1225646_1224900 | -
rxn08002_c0: 3-oxoacyl-[acyl-carrier-protein] synthase (n-C18:1) | H+ + Malonyl-acyl-carrierprotein- + Hexadecenoyl-ACP → CO2 + ACP + 3-oxo-cis-vacc-11-enoyl-[acyl-carrier protein] | cytosol | 2.3.1.179, 2.3.1.41 | NZ_CP032707_1_2507340_2506090 or NZ_CP032707_1_32510_31239 or NZ_CP032707_1_981574_982797 | -
rxn07993_c0: 3-oxoacyl-[acyl-carrier-protein] reductase (n-C18:1) | H+ + NADPH + 3-oxo-cis-vacc-11-enoyl-[acyl-carrier protein] ⇌ NADP + (R)-3-hydroxy-cis-vacc-11-enoyl-[acyl-carrier protein] | cytosol | 1.1.1.100 | NZ_CP032707_1_33795_33058 | -
rxn07980_c0: 3-hydroxyacyl-[acyl-carrier-protein] dehydratase (n-C18:1) | (R)-3-hydroxy-cis-vacc-11-enoyl-[acyl-carrier protein] → H2O + trans-3-cis-11-vacceoyl-[acyl-carrier protein] | cytosol | 4.2.1.59, 4.2.1.58, 4.2.1.60, 4.2.1.61 | NZ_CP032707_1_980989_981471 | -
rxn08398_c0: enoyl-[acyl-carrier-protein] reductase (NADH) (n-C18:1) | H+ + NADH + trans-3-cis-11-vacceoyl-[acyl-carrier protein] ⇌ NAD + Octadecenoyl-ACP | cytosol | 1.3.1.9 | NZ_CP032707_1_1225646_1224900 | -
rxn13667_c0: b-ketoacyl synthetase (Iso-C14:0) | 12 H+ + 8 NADPH + 4 Malonyl-acyl-carrierprotein- + Iso-C6:0 ACP → 4 H2O + 4 CO2 + 8 NADP + 4 ACP + Iso-C14:0 ACP | cytosol | 2.3.1.179, 2.3.1.41 | NZ_CP032707_1_2507340_2506090 or NZ_CP032707_1_32510_31239 or NZ_CP032707_1_981574_982797 | -
rxn13668_c0: b-ketoacyl synthetase (Iso-C15:0) | 12 H+ + 8 NADPH + 4 Malonyl-acyl-carrierprotein- + Iso-C7:0 ACP → 4 H2O + 4 CO2 + 8 NADP + 4 ACP + iso-C15:0 ACP | cytosol | 2.3.1.179, 2.3.1.41 | NZ_CP032707_1_2507340_2506090 or NZ_CP032707_1_32510_31239 or NZ_CP032707_1_981574_982797 | -
rxn13669_c0: b-ketoacyl synthetase (C15:0) | 15 H+ + 10 NADPH + 5 Malonyl-acyl-carrierprotein- + Fatty Acid (n-C5:0 ACP) → 5 H2O + 5 CO2 + 10 NADP + 5 ACP + pentadecanoyl-ACP (n-C15:0ACP) | cytosol | 2.3.1.179, 2.3.1.41 | NZ_CP032707_1_2507340_2506090 or NZ_CP032707_1_32510_31239 or NZ_CP032707_1_981574_982797 | -
rxn13671_c0: b-ketoacyl synthetase (Iso-C16:0) | 15 H+ + 10 NADPH + 5 Malonyl-acyl-carrierprotein- + Iso-C6:0 ACP → 5 H2O + 5 CO2 + 10 NADP + 5 ACP + Iso-C16:0 ACP | cytosol | 2.3.1.179, 2.3.1.41 | NZ_CP032707_1_2507340_2506090 or NZ_CP032707_1_32510_31239 or NZ_CP032707_1_981574_982797 | -
rxn13673_c0: b-ketoacyl synthetase (C17:0) | 18 H+ + 12 NADPH + 6 Malonyl-acyl-carrierprotein- + Fatty Acid (n-C5:0 ACP) → 6 H2O + 6 CO2 + 12 NADP + 6 ACP + heptadecanoyl-ACP (n-C17:0ACP) | cytosol | 2.3.1.179, 2.3.1.41 | NZ_CP032707_1_2507340_2506090 or NZ_CP032707_1_32510_31239 or NZ_CP032707_1_981574_982797 | -
rxn27984_c0: MALONYL-ACPDECARBOX-RXN | H+ + Malonyl-acyl-carrierprotein- → CO2 + Acetyl-ACP | cytosol | 2.3.1.179, 2.3.1.41 | NZ_CP032707_1_2507340_2506090 or NZ_CP032707_1_32510_31239 or NZ_CP032707_1_981574_982797 | -
rxn05347_c0: Acyl-[acyl-carrier-protein]:malonyl-[acyl-carrier-protein] C-acyltransferase (decarboxylating) | H+ + Malonyl-acyl-carrierprotein- + Acetyl-ACP → CO2 + Acetoacetyl-ACP + ACP | cytosol | 2.3.1.179, 2.3.1.41 | NZ_CP032707_1_187914_189416 or NZ_CP032707_1_2507340_2506090 or NZ_CP032707_1_2546047_2547633 or NZ_CP032707_1_2792809_2791844 or NZ_CP032707_1_32510_31239 or NZ_CP032707_1_981574_982797 | -

Genes: NZ_CP032707_1_1225646_1224900, NZ_CP032707_1_187914_189416, NZ_CP032707_1_2546047_2547633, NZ_CP032707_1_980989_981471, NZ_CP032707_1_33795_33058, NZ_CP032707_1_2507340_2506090, NZ_CP032707_1_2792809_2791844, NZ_CP032707_1_32510_31239, NZ_CP032707_1_981574_982797